Cardiolipin Biosynthesis CL(i-12:0/a-21:0/18:2(9Z,11Z)/i-24:0)[rac] (SMP0548573)

Organism: Bos taurus
Category: Metabolite Pathway / Metabolic
Propagated by homology from SMP0369733

Description:
Cardiolipin (CL) is an important component of the inner mitochondrial membrane where it constitutes about 20% of the total lipid composition. It is essential for the optimal function of numerous enzymes that are involved in mitochondrial energy metabolism (Wikipedia). Cardiolipin biosynthesis occurs mainly in the mitochondria, but there also exists an alternative synthesis route for CDP-diacylglycerol that takes place in the endoplasmic reticulum. This second route may supplement this pathway. All membrane-localized enzymes are coloured dark green in the image. First, dihydroxyacetone phosphate (or glycerone phosphate) from glycolysis is used by the cytosolic enzyme glycerol-3-phosphate dehydrogenase [NAD(+)] to synthesize sn-glycerol 3-phosphate. Second, the mitochondrial outer membrane enzyme glycerol-3-phosphate acyltransferase esterifies an acyl-group to the sn-1 position of sn-glycerol 3-phosphate to form 1-acyl-sn-glycerol 3-phosphate (lysophosphatidic acid or LPA). Third, the enzyme 1-acyl-sn-glycerol-3-phosphate acyltransferase converts LPA into phosphatidic acid (PA or 1,2-diacyl-sn-glycerol 3-phosphate) by esterifying an acyl-group to the sn-2 position of the glycerol backbone. PA is then transferred to the inner mitochondrial membrane to continue cardiolipin synthesis. Fourth, magnesium-dependent phosphatidate cytidylyltransferase catalyzes the conversion of PA into CDP-diacylglycerol. Fifth, CDP-diacylglycerol--glycerol-3-phosphate 3-phosphatidyltransferase synthesizes phosphatidylglycerophosphate (PGP). Sixth, phosphatidylglycerophosphatase and protein-tyrosine phosphatase dephosphorylates PGP to form phosphatidylglycerol (PG). Last, cardiolipin synthase catalyzes the synthesis of cardiolipin by transferring a phosphatidyl group from a second CDP-diacylglycerol to PG. It requires a divalent metal cation cofactor.

Reactions among these elements:
1. Dihydroxyacetone phosphate + NADH => Glycerol 3-phosphate + NAD; catalyst: Glycerol-3-phosphate dehydrogenase [NAD(+)], cytoplasmic (GPD1)
2. Isododecanoyl-CoA + Glycerol 3-phosphate => Coenzyme A + LysoPA(i-12:0/0:0); catalyst: Glycerol-3-phosphate acyltransferase
3. LysoPA(i-12:0/0:0) + Anteisoheneicosanoyl-CoA => PA(i-12:0/a-21:0) + Coenzyme A; catalyst: 1-Acyl-sn-glycerol-3-phosphate acyltransferase epsilon
4. Cytidine triphosphate + PA(i-12:0/a-21:0) => Pyrophosphate + CDP-DG(i-12:0/a-21:0); catalyst: Phosphatidate cytidylyltransferase 2
5. CDP-DG(i-12:0/a-21:0) + Glycerol 3-phosphate => PGP(i-12:0/a-21:0) + Cytidine monophosphate; catalyst: CDP-diacylglycerol--glycerol-3-phosphate 3-phosphatidyltransferase, mitochondrial

Proteins:
Glycerol-3-phosphate dehydrogenase [NAD(+)], cytoplasmic (GPD1, Q5EA88); Glycerol-3-phosphate dehydrogenase [NAD(+)], cytoplasmic (GPD1, Q2HJE6); Phosphatidate cytidylyltransferase 2 (CDS2, A0JNC1); CDP-diacylglycerol--glycerol-3-phosphate 3-phosphatidyltransferase, mitochondrial (PGS1, Q2KJ28); Glycerol-3-phosphate acyltransferase; 1-Acyl-sn-glycerol-3-phosphate acyltransferase epsilon; Phosphatidylglycerophosphatase and protein-tyrosine phosphatase 1; Cardiolipin synthase

Genes in the diagram:
GPAM, AGPAT4, PTPMT1, CRLS1

Metabolites:
Anteisoheneicosanoyl-CoA; CDP-DG(18:2(9Z,11Z)/i-24:0); CDP-DG(i-12:0/a-21:0); Coenzyme A; Cytidine monophosphate; Cytidine triphosphate; Dihydroxyacetone phosphate; Glycerol 3-phosphate; Hydrogen Ion; Isododecanoyl-CoA; LysoPA(i-12:0/0:0); NAD; NADH; PA(i-12:0/a-21:0); PG(16:0/16:0); PGP(i-12:0/a-21:0); Phosphate; Pyrophosphate; Water

References:
PMID 16305752, PMID 16276094, PMID 19393038